Phenylalanine, tyrosine and tryptophan biosynthesis in Arabidopsis thaliana
Subsystem of Model Exported from COBRA Toolbox (emilpaulitz/PCM), a genome-scale metabolic model of Arabidopsis thaliana. It holds 13 reactions and 16 genes.

- Serine + Indole → H2O, water + L-Tryptophan in the chloroplast. L-serine hydro-lyase (adding indole; L-tryptophan-forming) (EC 4.2.1.20), encoded by (TSA1 and TSB2) or (TSA1 and TSB1).
- Ammonia + Chorismate ⇌ H2O, water + Pyruvate + H+, proton + Anthranilate in the chloroplast. chorismate pyruvate-lyase (amino-accepting; anthranilate-forming) (EC 4.1.3.27), encoded by AXG93_1550s1130.
- 3 H+, proton + N-(5-Phospho-D-ribosyl)anthranilate → 1-(2-Carboxyphenylamino)-1-deoxy-D-ribulose 5-phosphate in the chloroplast. N-(5-Phospho-beta-D-ribosyl)anthranilate ketol-isomerase (EC 5.3.1.24), encoded by AXG93_1793s1320.
- 1-(2-Carboxyphenylamino)-1-deoxy-D-ribulose 5-phosphate → H2O, water + CO2, carbon dioxide + Indoleglycerol phosphate in the chloroplast. 1-(2-Carboxyphenylamino)-1-deoxy-D-ribulose-5-phosphate carboxy-lyase(cyclizing) (EC 4.1.1.48), encoded by AXG93_1154s1540.
- Serine + Indoleglycerol phosphate → H2O, water + L-Tryptophan + 2 H+, proton + Glyceraldehyde 3-phosphate in the chloroplast. L-serine hydro-lyase [adding 1-C-(indol-3-yl)glycerol 3-phosphate; L-tryptophan and glyceraldehyde-3-phosphate-forming] (EC 4.2.1.20), encoded by (TSA1 and TSB2) or (TSA1 and TSB1).
- H+, proton + Arogenate → H2O, water + CO2, carbon dioxide + Phenylalanine in the chloroplast. AGN dehydratase (EC 4.2.1.91), no gene assigned.
- alpha-Ketoglutarate, 2-Oxoglutarate + Phenylalanine ⇌ Glutamate + Phenylpyruvate in the chloroplast. L-Phenylalanine:2-oxoglutarate aminotransferase (EC 2.6.1.1, 2.6.1.9), encoded by lcl_LVLJ01001380.1_prot_OAE29901.1_17047.
- NADP+ + H+, proton + Prephenate → NADPH + CO2, carbon dioxide + 3-(4-Hydroxyphenyl)pyruvate in the chloroplast. prephenate:NADP+ oxidoreductase(decarboxylating) (EC 1.3.1.13), no gene assigned. Imported from aragem model, gpr from Uniprot
- Diphosphate, Pyrophosphate + N-(5-Phospho-D-ribosyl)anthranilate ⇌ Anthranilate + 5-Phosphoribosyl 1-pyrophosphate in the chloroplast. N-(5-Phospho-D-ribosyl)anthranilate:pyrophosphate phosphoribosyl-transferase (EC 2.4.2.18), no gene assigned.
- NADP+ + Arogenate → NADPH + CO2, carbon dioxide + L-Tyrosine in the chloroplast. L-arogenate:NADP+ oxidoreductase (EC 1.3.1.78), encoded by AXG93_4324s1360.
- Glutamine + Chorismate → Pyruvate + Glutamate + H+, proton + Anthranilate in the chloroplast. Chorismate pyruvate-lyase (amino-accepting) (EC 4.1.3.27), encoded by (AT1G24807 and ASA2 and AT3G55870 and AT5G57890) or (AT1G24909 and ASA2 and AT3G55870 and AT5G57890) or (ASB1 and ASA2 and AT3G55870 and AT5G57890) or (AT1G24807 and ASA2 and ASA1 and AT5G57890) or (AT1G24909 and ASA2 and ASA1 and AT5G57890) or (ASB1 and ASA2 and ASA1 and AT5G57890). GPR curated from Uniprot stating that this enzyme is aheterotetramer, and a phylogenetic tree from an MSA of allgenes from KEGG associated to this reaction to find out whichof the genes not manually curated in Uniprot is an isoform ofwhich manually curated subunit.
- Chorismate ⇌ Prephenate in the chloroplast. Chorismate pyruvatemutase (EC 5.4.99.5), no gene assigned.
- Oxaloacetate + Arogenate ⇌ Aspartate + Prephenate in the chloroplast. L-arogenate:2-oxoglutarate aminotransferase (EC 2.6.1.57, 2.6.1.78), encoded by AAT. Imported from aragem model, gpr from Uniprot

Genes: TSA1, TSB2, TSB1, lcl_LVLJ01001380.1_prot_OAE29901.1_17047, AXG93_4324s1360, AXG93_1550s1130, AT1G24807, ASA2, AT3G55870, AT5G57890, AT1G24909, ASB1, ASA1, AXG93_1154s1540, AXG93_1793s1320, AAT